S-adenosyl-L-methionine cycle II in an organism or community that the file does not name
Subsystem of BPE_RA7 (Devlin-Moyer/macaw), a genome-scale metabolic model of an organism or community that the file does not name. It holds 3 reactions and 3 genes.

1. S-adenosylhomocysteine hydrolase, EC 3.3.1.1
   S-adenosyl-L-homocysteine + H2O <=> adenosine + L-homocysteine  (system)
   Genes: BP3068

2. methionine synthase;cobalamin-independent methionine synthase;5-methyltetrahydropteroyltriglutamate:homocysteine S-methyltransferase;homocysteine methyltransferase;cobalamin-independent homocysteine transmethylase, EC 2.1.1.14
   N5-methyltetrahydropteroyl tri-L-glutamate + L-homocysteine <=> tetrahydropteroyl tri-L-glutamate + L-methionine  (system)
   Genes: BP2543

3. methionine adenosyltransferase;S-adenosylmethionine synthetase, EC 2.5.1.6
   ATP + L-methionine + H2O => diphosphate + phosphate + S-adenosyl-L-methionine  (system)
   Genes: BP3071

Genes: BP2543, BP3071, BP3068